One subsystem of AGORA2 Escherichia coli P0301867 11, a genome-scale metabolic model of Escherichia coli P0301867 11, version 2.01: 25 reactions and 34 genes.

reaction | equation | compartment | EC | gene rule | PMID
aconitase (half-reaction A, Citrate hydro-lyase) | Citrate <-> cis-Aconitate + H2O | cytosol | 4.2.1.3 | ECP030186711_RS00935 or (ECP030186711_RS07635 and ECP030186711_RS07635) | -
aconitase (half-reaction B, Isocitrate hydro-lyase) | cis-Aconitate + H2O <-> Isocitrate | cytosol | 4.2.1.3 | ECP030186711_RS00935 or (ECP030186711_RS07635 and ECP030186711_RS07635) | -
isocitrate dehydrogenase NAD irreversible | Isocitrate + NAD+ -> 2-Oxoglutarate + CO2 + NADH | cytosol | - | - | -
2-oxoglutarate dehydrogenase | 2-Oxoglutarate + H+ + Thiamine diphosphate -> 3-Carboxy-1-hydroxypropyl-ThPP + CO2 | cytosol | 1.2.4.2 | 1116072.3.176_13.peg or 1116072.3.834_11.peg or 1116072.3.835_12.peg | -
3-Carboxy-1-hydroxypropyl-ThPP:lipoamide | 3-Carboxy-1-hydroxypropyl-ThPP + lipoamide <-> S-Succinyldihydrolipoamide + Thiamine diphosphate | cytosol | 1.2.4.2 | 1116072.3.176_13.peg or 1116072.3.834_11.peg or 1116072.3.835_12.peg | -
Isocitrate Dehydrogenase (NADP) | Isocitrate + NADP+ -> 2-Oxoglutarate + CO2 + NADPH | cytosol | 1.1.1.42 | 1116072.3.1342_7.peg or 1116072.3.879_7.peg | -
Isocitrate lyase | Isocitrate -> glyoxylate + Succinate | cytosol | 4.1.3.1 | 1116072.3.4513_41.peg | -
succinate dehydrogenase | FAD + Succinate -> FADH2 + Fumarate | cytosol | - | - | -
fumarate reductase | Fumarate + Menaquinol 8 -> Menaquinone 8 + Succinate | cytosol | 1.3.99.1 | 1116072.3.4677_26.peg or 1116072.3.4678_24.peg | -
Malate dehydrogenase (menaquinone 8 as acceptor) | L-malate + Menaquinone 8 -> Menaquinol 8 + Oxaloacetate | cytosol | 1.1.5.4 | 1116072.3.2472_40.peg | -
Malate Dehydrogenase | L-malate + NAD+ <-> H+ + NADH + Oxaloacetate | cytosol | 1.1.1.299, 1.1.1.37 | 1116072.3.3618_38.peg | -
Oxaloacetate synthase, reversible | Citrate + CoA + H+ <-> Acetyl-CoA + H2O + Oxaloacetate | cytosol | 2.3.3.1, 2.3.3.3, 4.1.3.7 | 1116072.3.827.peg | -
phosphoenolpyruvate carboxykinase | ATP + Oxaloacetate -> ADP + CO2 + Phosphoenolpyruvate | cytosol | 4.1.1.49 | - | -
succinate dehydrogenase (irreversible) (menaquinone8) | Menaquinone 8 + Succinate -> Fumarate + Menaquinol 8 | cytosol | - | 1116072.3.4728_27.peg or 1116072.3.829_29.peg or 1116072.3.830_33.peg | -
fumarate reductase | 2-Demethylmenaquinol 8 + Fumarate -> 2-Demethylmenaquinone 8 + Succinate | cytosol | 1.3.99.1 | 1116072.3.4677_26.peg or 1116072.3.4678_24.peg | -
succinate dehydrogenase (irreversible) | Ubiquinone-8 + Succinate -> Fumarate + Ubiquinol-8 | cytosol | 1.3.5.2 | 1116072.3.4728_27.peg or 1116072.3.829_29.peg or 1116072.3.830_33.peg | -
fumarate reductase | Fumarate + Ubiquinol-8 -> Ubiquinone-8 + Succinate | cytosol | 1.3.99.1 | - | -
succinyl-CoA synthetase (ADP-forming) | ATP + CoA + Succinate <-> ADP + phosphate + Succinyl-CoA | cytosol | 6.2.1.5 | 1116072.3.836_21.peg or 1116072.3.837_20.peg | -
succinyl-CoA:enzyme N6-(dihydrolipoyl)lysine S-succinyltransferase, irreversible | dihydrolipoamide + Succinyl-CoA -> S-Succinyldihydrolipoamide + CoA | cytosol | - | 1116072.3.176_13.peg or 1116072.3.834_11.peg or 1116072.3.835_12.peg | -
Fumarase | Fumarate + H2O <-> L-malate | cytosol | 4.2.1.2 | 1116072.3.1828_36.peg or 1116072.3.1829_34.peg or 1116072.3.4630_35.peg or 1116072.3.4663_36.peg | -
(S)-Malate:FAD oxidoreductase, irreversible | FAD + L-malate -> FADH2 + Oxaloacetate | cytosol | - | ECP030186711_RS12510 | -
Malate dehydrogenase (ubiquinone 8 as acceptor) | L-malate + Ubiquinone-8 -> Oxaloacetate + Ubiquinol-8 | cytosol | 1.1.5.4 | 1116072.3.2472_40.peg | -
malic enzyme (NAD) | L-malate + NAD+ -> CO2 + NADH + Pyruvate | cytosol | 1.1.1.38 | ECP030186711_RS08530 | -
Citrate Lyase | Citrate -> Acetate + Oxaloacetate | cytosol | 4.1.3.6 | ECP030186711_RS03640 or ECP030186711_RS03635 or ECP030186711_RS03645 | -
succinate dehyrdogenase | FADH2 + Ubiquinone-8 <-> FAD + Ubiquinol-8 | cytosol | 1.3.99.1 | ((ECP030186711_RS04180 or ECP030186711_RS23525) and (ECP030186711_RS04175 or ECP030186711_RS23530 or ECP030186711_RS23790)) or ECP030186711_RS04165 or ECP030186711_RS04170 | -

Subsystem: Citric acid cycle